# Cardiolipin Biosynthesis CL(20:2(11Z,14Z)/18:1(9Z)/20:2(11Z,14Z)/18:2(9Z,12Z)) (SMP0240598)

Organism: Homo sapiens
Category: Metabolite Pathway / Metabolic

## Reactions among these elements
1. Dihydroxyacetone phosphate + NADH => Glycerol 3-phosphate + NAD; catalyst: Glycerol-3-phosphate dehydrogenase [NAD(+)], cytoplasmic (GPD1)
2. Eicosadienoyl-CoA + Glycerol 3-phosphate => Coenzyme A + LysoPA(20:2(11Z,14Z)/0:0); catalyst: Glycerol-3-phosphate acyltransferase (GPAM)

## Proteins
Glycerol-3-phosphate dehydrogenase [NAD(+)], cytoplasmic (GPD1, P21695); 1-Acyl-sn-glycerol-3-phosphate acyltransferase epsilon (AGPAT5, Q9NUQ2); Phosphatidate cytidylyltransferase 2 (CDS2, O95674); CDP-diacylglycerol--glycerol-3-phosphate 3-phosphatidyltransferase, mitochondrial (PGS1, Q32NB8); Phosphatidylglycerophosphatase and protein-tyrosine phosphatase 1 (PTPMT1, Q8WUK0); Cardiolipin synthase (CRLS1, Q9UJA2); Glycerol-3-phosphate acyltransferase

## Genes in the diagram
GPAM

## Metabolites
CDP-DG(20:2(11Z,14Z)/18:2(9Z,12Z)); Coenzyme A; Cytidine monophosphate; Cytidine triphosphate; Dihydroxyacetone phosphate; Eicosadienoyl-CoA; Glycerol 3-phosphate; Hydrogen Ion; LysoPA(20:2(11Z,14Z)/0:0); NAD; NADH; Oleoyl-CoA; PA(20:2(11Z,14Z)/18:1(9Z)); PG(16:0/16:0); Phosphate; Pyrophosphate; Water

## Summary
Cardiolipin (CL) is an important component of the inner mitochondrial membrane where it constitutes about 20% of the total lipid composition. It is essential for the optimal function of numerous enzymes that are involved in mitochondrial energy metabolism (Wikipedia). Cardiolipin biosynthesis occurs mainly in the mitochondria, but there also exists an alternative synthesis route for CDP-diacylglycerol that takes place in the endoplasmic reticulum. This second route may supplement this pathway. All membrane-localized enzymes are coloured dark green in the image. First, dihydroxyacetone phosphate (or glycerone phosphate) from glycolysis is used by the cytosolic enzyme glycerol-3-phosphate dehydrogenase [NAD(+)] to synthesize sn-glycerol 3-phosphate. Second, the mitochondrial outer membrane enzyme glycerol-3-phosphate acyltransferase esterifies an acyl-group to the sn-1 position of sn-glycerol 3-phosphate to form 1-acyl-sn-glycerol 3-phosphate (lysophosphatidic acid or LPA). Third, the enzyme 1-acyl-sn-glycerol-3-phosphate acyltransferase converts LPA into phosphatidic acid (PA or 1,2-diacyl-sn-glycerol 3-phosphate) by esterifying an acyl-group to the sn-2 position of the glycerol backbone. PA is then transferred to the inner mitochondrial membrane to continue cardiolipin synthesis. Fourth, magnesium-dependent phosphatidate cytidylyltransferase catalyzes the conversion of PA into CDP-diacylglycerol. Fifth, CDP-diacylglycerol--glycerol-3-phosphate 3-phosphatidyltransferase synthesizes phosphatidylglycerophosphate (PGP). Sixth, phosphatidylglycerophosphatase and protein-tyrosine phosphatase dephosphorylates PGP to form phosphatidylglycerol (PG). Last, cardiolipin synthase catalyzes the synthesis of cardiolipin by transferring a phosphatidyl group from a second CDP-diacylglycerol to PG. It requires a divalent metal cation cofactor.

## References
PMID 16678169, PMID 21173190, PMID 22409430, PMID 16460752, PMID 24549054, PMID 7772607, PMID 14702039, PMID 17974005